Organism: Homo sapiens
Category: Metabolite Pathway / Metabolic

Summary
A triglyceride (TG, triacylglycerol, TAG, or triacylglyceride) is an ester derived from glycerol and three fatty acids. Triglycerides are the main constituents of body fat in humans and other animals, as well as vegetable fat. They are also present in the blood to enable the bidirectional transference of adipose fat and blood glucose from the liver, and are a major component of human skin oils. (Wikipedia) De novo biosynthesis of triglycerides is also known as the phosphatidic acid pathway, and it is mainly associated with the liver and adipose tissue. All membrane-localized enzymes are coloured dark green in the image. First, dihydroxyacetone phosphate (or glycerone phosphate) from glycolysis is used by the cytosolic enzyme glycerol-3-phosphate dehydrogenase [NAD(+)] to synthesize sn-glycerol 3-phosphate. Second, the mitochondrial outer membrane enzyme glycerol-3-phosphate acyltransferase esterifies an acyl-group to the sn-1 position of sn-glycerol 3-phosphate to form 1-acyl-sn-glycerol 3-phosphate (lysophosphatidic acid or LPA). The next three steps are localized to the endoplasmic reticulum membrane. The enzyme 1-acyl-sn-glycerol-3-phosphate acyltransferase converts LPA into phosphatidic acid (1,2-diacyl-sn-glycerol 3-phosphate) by esterifying an acyl-group to the sn-2 position of the glycerol backbone. Next, magnesium-dependent phosphatidate phosphatase catalyzes the conversion of phosphatidic acid into diacylglycerol. Last, the enzyme diacylglycerol O-acyltransferase synthesizes triacylglycerol from diacylglycerol and a fatty acyl-CoA.

Proteins
Glycerol-3-phosphate acyltransferase 1, mitochondrial (GPAM, Q9HCL2); Glycerol-3-phosphate dehydrogenase [NAD(+)], cytoplasmic (GPD1, P21695); 1-acyl-sn-glycerol-3-phosphate acyltransferase alpha (AGPAT1, Q99943); Diacylglycerol O-acyltransferase 1 (DGAT1, O75907); Phosphatidate phosphatase LPIN1 (LPIN1, Q14693)

Metabolites
Coenzyme A; DG(16:0/18:3(9Z,12Z,15Z)/0:0); Dihydroxyacetone phosphate; Glycerol 3-phosphate; Hydrogen Ion; LPA(16:0/0:0); NAD; NADH; PA(16:0/18:3(9Z,12Z,15Z)); Palmityl-CoA; Phosphate; Stearoyl-CoA; TG(16:0/18:3(9Z,12Z,15Z)/18:0); Water; alpha-Linolenoyl-CoA

Reactions and transport
1. NADH + Dihydroxyacetone phosphate + Hydrogen Ion => NAD + Glycerol 3-phosphate; catalysed by Glycerol-3-phosphate dehydrogenase [NAD(+)], cytoplasmic (GPD1)
2. Palmityl-CoA + Glycerol 3-phosphate => Coenzyme A + LPA(16:0/0:0); catalysed by Glycerol-3-phosphate acyltransferase 1, mitochondrial (GPAM)
3. alpha-Linolenoyl-CoA + LPA(16:0/0:0) => Coenzyme A + PA(16:0/18:3(9Z,12Z,15Z)); catalysed by 1-acyl-sn-glycerol-3-phosphate acyltransferase alpha (AGPAT1)
4. Water + PA(16:0/18:3(9Z,12Z,15Z)) => DG(16:0/18:3(9Z,12Z,15Z)/0:0) + Phosphate; catalysed by Phosphatidate phosphatase LPIN1 (LPIN1)
5. DG(16:0/18:3(9Z,12Z,15Z)/0:0) + Stearoyl-CoA => Coenzyme A + TG(16:0/18:3(9Z,12Z,15Z)/18:0); catalysed by Diacylglycerol O-acyltransferase 1 (DGAT1)

Linked pathways
Glycolysis via Dihydroxyacetone phosphate

References
PMID 18238778, PMID 21873652, PMID 16214399, PMID 8944226, PMID 24549054, PMID 7772607, PMID 14702039, PMID 17974005

Pathway: De Novo Triacylglycerol Biosynthesis TG(16:0/18:3(9Z,12Z,15Z)/18:0) (SMP0018096, PW018971)